Transport in Shewanella mangrovi
Subsystem of 1515746.3 (emmamglass/ProbioticsAndWomensHealth), a genome-scale metabolic model of Shewanella mangrovi. It holds 36 reactions.
The model file names no subsystems; reactions are grouped by the subsystem or pathway that their identifiers have in BiGG, VMH, KEGG or MetaCyc, so a group may be only a fragment of its pathway.

reaction | equation | compartment | EC | gene rule | PMID
rxn05145_c: Phosphate-Transporting Atpase | H2O [extracellular] + Phosphate [extracellular] + ATP [cytosol] -> ADP [cytosol] + 2 Phosphate [cytosol] + H+ [cytosol] | several | 3.6.3.27, 3.A.1.7.-, 7.3.2.1 | - | -
rxn05513_c: calcium efflux  via ABC system | Ca2+ [extracellular] + H2O [extracellular] + ATP [cytosol] <-> ADP [cytosol] + Phosphate [cytosol] + Ca2+ [cytosol] + H+ [cytosol] | several | 3.6.3.-, 3.6.3.8, 7.2.2.h | - | -
rxn29082_c: TRANS-RXN-227.cm | Citrulline [extracellular] <-> Citrulline [cytosol] | several | - | - | -
rxn05223_c: Biotin ABC transporter | BIOT [extracellular] + H2O [extracellular] + ATP [cytosol] -> ADP [cytosol] + Phosphate [cytosol] + H+ [cytosol] + BIOT [cytosol] | several | - | - | -
rxn08324_c: deoxyguanosine transport via diffusion (extracellular to periplasm) | Deoxyguanosine [extracellular] <-> Deoxyguanosine [cytosol] | several | - | - | -
rxn18579_c: ATP phosphohydrolase (polar-amino-acid-importing) | L-Tyrosine [extracellular] + H2O [extracellular] + ATP [cytosol] -> ADP [cytosol] + Phosphate [cytosol] + H+ [cytosol] + L-Tyrosine [cytosol] | several | 3.6.3.21 | - | -
rxn05224_c: Riboflavin permease | Riboflavin [extracellular] <-> Riboflavin [cytosol] | several | - | - | -
rxn11014_c: Trans-Rxnavi-26458.Ce.Brachyexp.Deoxycytidine_Deoxycytidine | Deoxycytidine [extracellular] <-> Deoxycytidine [cytosol] | several | - | - | -
rxn18585_c: Nonpolar-Amino-Acid-Transporting Atpase | H2O [extracellular] + ATP [cytosol] + L-Tryptophan [extracellular] -> ADP [cytosol] + Phosphate [cytosol] + L-Tryptophan [cytosol] + H+ [cytosol] | several | 3.6.3.22 | - | -
rxn29888_c: Folate Transport (Plasma Membrane) | Folate [extracellular] <-> Folate [cytosol] | several | - | - | -
rxn05168_c: Nonpolar-Amino-Acid-Transporting Atpase | L-Valine [extracellular] + H2O [extracellular] + ATP [cytosol] -> ADP [cytosol] + Phosphate [cytosol] + H+ [cytosol] + L-Valine [cytosol] | several | 3.6.3.22 | - | -
rxn08924_c: Mg2+-Importing Atpase | Mg [extracellular] + H2O [extracellular] + ATP [cytosol] -> ADP [cytosol] + Phosphate [cytosol] + H+ [cytosol] + Mg [cytosol] | several | 3.6.3.2, 7.2.2.m | - | -
rxn46214_c: Cotransport of L-leucine and H+ | 2 H+ [extracellular] + 2 L-Leucine [extracellular] <-> 2 H+ [cytosol] + 2 L-Leucine [cytosol] | several | - | - | -
rxn47471_c: Cotransport of L-methionine and H+ | 2 L-Methionine [extracellular] + 2 H+ [extracellular] <-> 2 L-Methionine [cytosol] + 2 H+ [cytosol] | several | - | - | -
rxn40745_c: Cotransport of L-phenylalanine and H+ | 2 L-Phenylalanine [extracellular] + 2 H+ [extracellular] <-> 2 L-Phenylalanine [cytosol] + 2 H+ [cytosol] | several | - | - | -
rxn30509_c: Oxaloacetate Decarboxylase (na pump) | Oxaloacetate [extracellular] + H+ [extracellular] + 2 Na+ [extracellular] <-> CO2 [cytosol] + Pyruvate [cytosol] + 2 Na+ [cytosol] | several | - | - | -
rxn34088_c: JM_Cre_733 | Oxaloacetate [extracellular] + H+ [extracellular] + Citrate [extracellular] <-> Oxaloacetate [cytosol] + H+ [cytosol] + Citrate [cytosol] | several | - | - | -
rxn09297_c: thiamine transport via ABC system (periplasm) | H2O [extracellular] + ATP [cytosol] + Thiamin [extracellular] -> ADP [cytosol] + Phosphate [cytosol] + H+ [cytosol] + Thiamin [cytosol] | several | 7.6.2.p | - | -
rxn08233_c: Chloride/Proton Antiport | 2 Cl- [extracellular] + H+ [extracellular] <-> H+ [cytosol] + 2 Cl- [cytosol] | several | - | - | -
rxn31585_c: Light_rxn_2 | 3 ADP [cytosol] + 3 Phosphate [extracellular] + 14 H+ [extracellular] <-> 3 H2O [cytosol] + 3 ATP [cytosol] + 11 H+ [cytosol] | several | - | - | -
rxn31584_c: Light_rxn_1 | 2 NADPH [cytosol] + O2 [cytosol] + 14 H+ [cytosol] -> 2 H2O [extracellular] + 2 NADP [cytosol] + 12 H+ [extracellular] | several | - | - | -
rxn05166_c: Rxnbwi-115367.Ce | Co2+ [extracellular] + H2O [extracellular] + ATP [cytosol] <-> ADP [cytosol] + Phosphate [cytosol] + H+ [cytosol] + Co2+ [cytosol] | several | - | - | -
rxn05149_c: Abc-Type Manganese Permease Complex | Mn2+ [extracellular] + H2O [extracellular] + ATP [cytosol] <-> Mn2+ [cytosol] + ADP [cytosol] + Phosphate [cytosol] + H+ [cytosol] | several | 3.6.3.35, 3.A.1.15.-, 7.2.2.c | - | -
rxn08069_c: adenosine transport via diffusion (extracellular to periplasm) | Adenosine [extracellular] <-> Adenosine [cytosol] | several | - | - | -
rxn08747_c: L-isoleucine transport via diffusion (extracellular to periplasm) | L-Isoleucine [extracellular] <-> L-Isoleucine [cytosol] | several | - | - | -
rxn42988_c: Cotransport of L-serine and H+ | 2 L-Serine [extracellular] + 2 H+ [extracellular] <-> 2 L-Serine [cytosol] + 2 H+ [cytosol] | several | - | - | -
rxn27379_c: sodium independent glutamine/arginine exchange | L-Arginine [extracellular] + L-Glutamine [extracellular] <-> L-Arginine [cytosol] + L-Glutamine [cytosol] | several | - | - | -
rxn34491_c: Asparagine/Na+ symporter | L-Asparagine [extracellular] + Na+ [extracellular] <-> L-Asparagine [cytosol] + Na+ [cytosol] | several | - | - | -
rxn44825_c: Cotransport of L-histidine and H+ | 2 H+ [extracellular] + 2 L-Histidine [extracellular] <-> 2 H+ [cytosol] + 2 L-Histidine [cytosol] | several | - | - | -
rxn47074_c: Cotransport of L-cysteine and H+ | 2 H+ [extracellular] + 2 L-Cysteine [extracellular] <-> 2 H+ [cytosol] + 2 L-Cysteine [cytosol] | several | - | - | -
rxn32502_c: - | L-Glutamate [extracellular] + L-Proline [extracellular] <-> L-Glutamate [cytosol] + L-Proline [cytosol] | several | - | - | -
rxn09865_c: aspartate-glutamate peroxisomal shuttle | L-Glutamate [extracellular] + L-Aspartate [extracellular] <-> L-Glutamate [cytosol] + L-Aspartate [cytosol] | several | - | - | -
rxn42058_c: Cotransport of L-glycine and H+ | 2 Glycine [extracellular] + 2 H+ [extracellular] <-> 2 Glycine [cytosol] + 2 H+ [cytosol] | several | - | - | -
rxn09307_c: L-threonine transport via diffusion (extracellular to periplasm) | L-Threonine [extracellular] <-> L-Threonine [cytosol] | several | - | - | -
rxn47859_c: Cotransport of L-alanine and H+ | 2 L-Alanine [extracellular] + 2 H+ [extracellular] <-> 2 L-Alanine [cytosol] + 2 H+ [cytosol] | several | - | - | -
rxn08856_c: L-lysine transport via diffusion (extracellular to periplasm) | L-Lysine [extracellular] <-> L-Lysine [cytosol] | several | - | - | -